One subsystem of AGORA2 Helicobacter pylori UM034, a genome-scale metabolic model of Helicobacter pylori UM034, version 2.01: 20 reactions and 18 genes.
Reactions are grouped by the subsystem they have in other AGORA2 strains.

reaction | equation | compartment | EC | gene rule | PMID
arabinose isomerase | D-Arabinose <-> D-ribulose | cytoplasm | 5.3.1.3 | - | -
D-ribulokinase (reversible) | ATP + D-ribulose <-> ADP + H+ + D-ribulose 5-phosphate(2-) | cytoplasm | 2.7.1.16, 2.7.1.47 | WP_024116775.1 or H267_RS0103030 | -
Ribulose 5-Phosphate 3-Epimerase | D-ribulose 5-phosphate(2-) <-> D-xylulose 5-phosphate(2-) | cytoplasm | 5.1.3.1 | H267_RS0103570 or WP_024116851.1 | -
D-xylulose-5-phosphate:thiamin diphosphate glycolaldehydetransferase | H+ + Thiamine diphosphate + D-xylulose 5-phosphate(2-) <-> alpha,beta-Dihydroxyethyl-ThDP + Glyceraldehyde 3-phosphate | cytoplasm | - | WP_025455473.1 | -
Transaldolase | Glyceraldehyde 3-phosphate + Sedoheptulose 7-phosphate <-> D-Erythrose 4-phosphate + D-Fructose 6-phosphate | cytoplasm | 2.2.1.2 | 1287064.3.804_41.peg | -
Sedoheptulose 1,7-bisphosphate D-glyceraldehyde-3-phosphate-lyase | Sedoheptulose 1,7-bisphosphate <-> Dihydroxyacetone phosphate + D-Erythrose 4-phosphate | cytoplasm | 4.1.2.13 | H267_RS0105240 | -
Transketolase | D-Erythrose 4-phosphate + D-xylulose 5-phosphate(2-) <-> D-Fructose 6-phosphate + Glyceraldehyde 3-phosphate | cytoplasm | 2.2.1.1 | 1287064.3.402_42.peg | -
Transketolase | alpha-D-Ribose 5-phosphate + D-xylulose 5-phosphate(2-) <-> Glyceraldehyde 3-phosphate + Sedoheptulose 7-phosphate | cytoplasm | 2.2.1.1 | 1287064.3.402_42.peg | -
Ribose-5-Phosphate Isomerase | alpha-D-Ribose 5-phosphate <-> D-ribulose 5-phosphate(2-) | cytoplasm | 5.3.1.6 | 1287064.3.1104_40.peg | -
beta-D-Glucose-6-phosphateNADP+ 1-oxoreductase | beta-D-glucose 6-phosphate + NADP+ <-> 6-phospho-D-glucono-1,5-lactone + H+ + NADPH | cytoplasm | 1.1.1.49 | 1287064.3.1140_46.peg | -
Glucose 6-Phosphate Dehydrogenase | D-Glucose 6-phosphate + NADP+ <-> 6-phospho-D-glucono-1,5-lactone + H+ + NADPH | cytoplasm | 1.1.1.363, 1.1.1.49 | 1287064.3.1140_46.peg | -
6-Phosphogluconolactonase | 6-phospho-D-glucono-1,5-lactone + H2O -> 6-Phospho-D-gluconate + H+ | cytoplasm | 3.1.1.31 | 1287064.3.1139_31.peg | -
6-phosphogluconate dehydratase | 6-Phospho-D-gluconate -> 2-Dehydro-3-deoxy-D-gluconate 6-phosphate + H2O | cytoplasm | 4.2.1.12 | 1287064.3.1141_2.peg | -
2-dehydro-3-deoxy-phosphogluconate aldolase | 2-Dehydro-3-deoxy-D-gluconate 6-phosphate -> Glyceraldehyde 3-phosphate + Pyruvate | cytoplasm | 4.1.2.14 | - | -
Glucose dehydrogenase (ubiquinone-8 as acceptor), periplasmatic | D-glucose [periplasm] + H2O [periplasm] + Ubiquinone-8 [cytoplasm] -> D-gluconate [periplasm] + H+ [periplasm] + Ubiquinol-8 [cytoplasm] | several | - | - | -
gluconokinase | ATP + D-gluconate -> 6-Phospho-D-gluconate + ADP + H+ | cytoplasm | 2.7.1.12 | - | -
ATP:Sedoheptulose 1-Phosphotransferase | Sedoheptulose + ATP <-> Sedoheptulose 1-phosphate + ADP + H+ | cytoplasm | 2.7.1.3 | WP_025455493.1 or WP_024117294.1 | -
Phosphopentomutase | alpha-D-Ribose 1-phosphate <-> alpha-D-Ribose 5-phosphate | cytoplasm | 5.4.2.-, 5.4.2.2, 5.4.2.7 | WP_024116905.1 or H267_RS0103940 | -
Phosphoribosylpyrophosphate Synthetase | ATP + alpha-D-Ribose 5-phosphate <-> AMP + H+ + 5-Phospho-alpha-D-ribose 1-diphosphate | cytoplasm | 2.7.6.1 | H267_RS0100240 or WP_001867498.1 | -
2-Deoxy-D-Ribose 1-Phosphate 1, 5-Phosphomutase Ec:5.4.2.7 | 2-Deoxy-D-ribose 1-phosphate <-> 2-deoxy-D-ribose 5-phosphate(2-) | cytoplasm | 5.4.2.7 | H267_RS0103940 or WP_024116905.1 | -

Genes: 1287064.3.1141_2.peg, H267_RS0105240, 1287064.3.1140_46.peg, WP_025455493.1, WP_024117294.1, 1287064.3.1139_31.peg, WP_024116905.1, H267_RS0103940, H267_RS0100240, WP_001867498.1, WP_024116775.1, H267_RS0103030, H267_RS0103570, WP_024116851.1, 1287064.3.1104_40.peg, 1287064.3.804_41.peg, WP_025455473.1, 1287064.3.402_42.peg

Subsystem: Pentose phosphate pathway